One subsystem of 1309.331 (emmamglass/PATHGENN), a genome-scale metabolic model of Streptococcus mutans: 16 reactions and 1 gene.
The model file names no subsystems; reactions are grouped by the subsystem or pathway that their identifiers have in BiGG, VMH, KEGG or MetaCyc, so a group may be only a fragment of its pathway.
The model names genes by KEGG entries, such as sma:SAVERM_945. These are probably homologs, not this organism's own genes.

- dTDP-L-oleandrose + Avermectin A1b aglycone <-> Avermectin A1b monosaccharide + dTDP in the cytosol. rxn04359 (EC 2.4.1.-), encoded by sma:SAVERM_945.
- dTDP-L-oleandrose + Avermectin A1b monosaccharide <-> Avermectin A1b + dTDP in the cytosol. rxn04360 (EC 2.4.1.-), encoded by sma:SAVERM_945.
- Avermectin B1b aglycone + dTDP-L-oleandrose <-> Avermectin B1b monosaccharide + dTDP in the cytosol. rxn04357 (EC 2.4.1.-), encoded by sma:SAVERM_945.
- Avermectin A1a aglycone + dTDP-L-oleandrose <-> Avermectin A1a monosaccharide + dTDP in the cytosol. rxn04351 (EC 2.4.1.-), encoded by sma:SAVERM_945.
- Avermectin A2a aglycone + dTDP-L-oleandrose <-> Avermectin A2a monosaccharide + dTDP in the cytosol. rxn04347 (EC 2.4.1.-), encoded by sma:SAVERM_945.
- Avermectin B1a monosaccharide + dTDP-L-oleandrose <-> Avermectin B1a + dTDP in the cytosol. rxn04350 (EC 2.4.1.-), encoded by sma:SAVERM_945.
- Avermectin B2a monosaccharide + dTDP-L-oleandrose <-> Avermectin B2a + dTDP in the cytosol. rxn04346 (EC 2.4.1.-), encoded by sma:SAVERM_945.
- dTDP-L-oleandrose + Avermectin A1a monosaccharide <-> Avermectin A1a + dTDP in the cytosol. rxn04352 (EC 2.4.1.-), encoded by sma:SAVERM_945.
- Avermectin B2b monosaccharide + dTDP-L-oleandrose <-> Avermectin B2b + dTDP in the cytosol. rxn04354 (EC 2.4.1.-), encoded by sma:SAVERM_945.
- Avermectin A2b monosaccharide + dTDP-L-oleandrose <-> Avermectin A2b + dTDP in the cytosol. rxn04356 (EC 2.4.1.-), encoded by sma:SAVERM_945.
- Avermectin B1a aglycone + dTDP-L-oleandrose <-> Avermectin B1a monosaccharide + dTDP in the cytosol. rxn04349 (EC 2.4.1.-), encoded by sma:SAVERM_945.
- Avermectin B2a aglycone + dTDP-L-oleandrose <-> Avermectin B2a monosaccharide + dTDP in the cytosol. rxn04345 (EC 2.4.1.-), encoded by sma:SAVERM_945.
- dTDP-L-oleandrose + Avermectin B1b monosaccharide <-> Avermectin B1b + dTDP in the cytosol. rxn04358 (EC 2.4.1.-), encoded by sma:SAVERM_945.
- Avermectin A2b aglycone + dTDP-L-oleandrose <-> Avermectin A2b monosaccharide + dTDP in the cytosol. rxn04355 (EC 2.4.1.-), encoded by sma:SAVERM_945.
- dTDP-L-oleandrose + Avermectin A2a monosaccharide <-> Avermectin A2a + dTDP in the cytosol. rxn04348 (EC 2.4.1.-), encoded by sma:SAVERM_945.
- Avermectin B2b aglycone + dTDP-L-oleandrose <-> Avermectin B2b monosaccharide + dTDP in the cytosol. rxn04353 (EC 2.4.1.-), encoded by sma:SAVERM_945.

Subsystem: Biosynthesis of 12-, 14- and 16-membered macrolides